CMP phosphorylation in Phycisphaera mikurensis
Subsystem of Phycisphaera-mikurensis (paromita98/RECONSTRUCTION-OF-GENOME-SCALE-METABOLIC-MODEL), a genome-scale metabolic model of Phycisphaera mikurensis. It holds 14 reactions and 1 gene.

1. ATP:2'-deoxy-5-hydroxymethylcytidine-5'-diphosphate phosphotransferase, EC 2.7.4.6
   ATP + 2'-Deoxy-5-hydroxymethylcytidine-5'-diphosphate <=> ADP + 2'-Deoxy-5-hydroxymethylcytidine-5'-triphosphate  (cytosol)

2. ATP:UDP phosphotransferase, EC 2.7.4.6
   ATP + UDP <=> ADP + UTP  (cytosol)

3. ATP:GDP phosphotransferase, EC 2.7.4.6
   ATP + GDP <=> ADP + GTP  (cytosol)

4. ATP:nucleoside-diphosphate phosphotransferase, EC 2.7.4.6
   ATP + NDP <=> ADP + NTP  (cytosol)

5. ATP:CMP phosphotransferase, EC 2.7.4.22, 2.7.4.14, 2.7.4.5
   H+ + ATP + CMP => ADP + CDP  (cytosol)
   Genes: NC_017080_1_2655333_2654614

6. ATP:CDP phosphotransferase, EC 2.7.4.6
   ATP + CDP <=> ADP + CTP  (cytosol)

7. ATP:IDP phosphotransferase, EC 2.7.4.6
   ATP + IDP <=> ADP + ITP  (cytosol)

8. ATP:dADP phosphotransferase, EC 2.7.4.6
   ATP + dADP <=> ADP + dATP  (cytosol)

9. ATP:dCMP phosphotransferase, EC 2.7.4.22, 2.7.4.14, 2.7.4.5
   H+ + ATP + dCMP <=> ADP + dCDP  (cytosol)
   Genes: NC_017080_1_2655333_2654614

10. ATP:dCDP phosphotransferase, EC 2.7.4.6
   ATP + dCDP <=> ADP + dCTP  (cytosol)

11. ATP:dGDP phosphotransferase, EC 2.7.4.6
   ATP + dGDP <=> ADP + dGTP  (cytosol)

12. ATP:dTDP phosphotransferase, EC 2.7.4.6
   ATP + dTDP <=> ADP + TTP  (cytosol)

13. ATP:dUDP phosphotransferase, EC 2.7.4.6
   ATP + dUDP <=> ADP + dUTP  (cytosol)

14. ATP:dIDP phosphotransferase, EC 2.7.4.6
   ATP + dIDP <=> ADP + dITP  (cytosol)